One subsystem of Generated by homology with MetaCyc database (JunGeng/Microbiota-D3), a genome-scale metabolic model of Bifidobacterium pseudocatenulatum DSM 20438 = JCM 1200 = LMG 10505: 3 reactions and 2 genes.

1. ribulose-phosphate 3-epimerase;ribulose phosphate 3-epimerase;pentose-5-phosphate 3-epimerase, EC 5.1.3.1
   D-ribulose 5-phosphate <-> D-xylulose 5-phosphate  (system)
   Genes: rpe

2. transketolase;D-fructose 6-phosphate:D-glyceraldehyde-3-phosphate glycolaldehydetransferase, EC 2.2.1.1
   D-erythrose 4-phosphate + D-xylulose 5-phosphate <-> beta-D-fructofuranose 6-phosphate + D-glyceraldehyde 3-phosphate  (system)
   Genes: tkt

3. transketolase;sedoheptulose-7-phosphate:D-glyceraldehyde-3-phosphate glycoaldehyde transferase, EC 2.2.1.1
   Sedoheptulose7-phosphate + D-glyceraldehyde 3-phosphate <-> ribose-5-phosphate + D-xylulose 5-phosphate  (system)
   Genes: tkt

Genes: tkt, rpe

Subsystem: pentose phosphate pathway (partial)